Pathway: Valine, leucine and isoleucine degradation - Enterobacter sp. LU1
KEGG pathway entl00280
Organism: Enterobacter sp. LU1 (Prokaryotes > Bacteria > Enterobacteria > Enterobacter)
The steps and any description are KEGG's general ones. This genome's genes are matched to them by orthology.
Only part of this genome's gene assignments is listed here.
Class: Metabolism > Amino acid metabolism

## Reactions
  L-Leucine <=> 4-Methyl-2-oxopentanoate. L-Leucine + 2-Oxoglutarate <=> 4-Methyl-2-oxopentanoate + L-Glutamate (R01090, EC 2.6.1.42). Catalysed by branched-chain amino acid aminotransferase: ilvE (FZF21_10915).
  Enzyme N6-(dihydrolipoyl)lysine => Enzyme N6-(lipoyl)lysine. Enzyme N6-(dihydrolipoyl)lysine + NAD+ <=> Enzyme N6-(lipoyl)lysine + NADH + H+ (R07618, EC 1.8.1.4). Catalysed by dihydrolipoyl dehydrogenase: lpdA (FZF21_06230).
  2-Methylbut-2-enoyl-CoA => (2S,3S)-3-Hydroxy-2-methylbutanoyl-CoA. (2S,3S)-3-Hydroxy-2-methylbutanoyl-CoA <=> 2-Methylbut-2-enoyl-CoA + H2O (R04204, EC 4.2.1.17). Catalysed by 3-hydroxyacyl-CoA dehydrogenase / enoyl-CoA hydratase / 3-hydroxybutyryl-CoA epimerase: fadJ (FZF21_17250); 3-hydroxyacyl-CoA dehydrogenase / enoyl-CoA hydratase / 3-hydroxybutyryl-CoA epimerase / enoyl-CoA isomerase: fadB (FZF21_11165).
  (2S,3S)-3-Hydroxy-2-methylbutanoyl-CoA <=> 2-Methylacetoacetyl-CoA. (2S,3S)-3-Hydroxy-2-methylbutanoyl-CoA + NAD+ <=> 2-Methylacetoacetyl-CoA + NADH + H+ (R04203, EC 1.1.1.35). Catalysed by 3-hydroxyacyl-CoA dehydrogenase / enoyl-CoA hydratase / 3-hydroxybutyryl-CoA epimerase: fadJ; 3-hydroxyacyl-CoA dehydrogenase / enoyl-CoA hydratase / 3-hydroxybutyryl-CoA epimerase / enoyl-CoA isomerase: fadB.
  2-Methylacetoacetyl-CoA => Propanoyl-CoA + Acetyl-CoA. Propanoyl-CoA + Acetyl-CoA <=> CoA + 2-Methylacetoacetyl-CoA (R00927, EC 2.3.1.16). Catalysed by acetyl-CoA acyltransferase: fadA (FZF21_11160), fadI (FZF21_17245).
  Acetyl-CoA <=> Acetoacetyl-CoA. 2 Acetyl-CoA <=> CoA + Acetoacetyl-CoA (R00238, EC 2.3.1.16). Catalysed by acetyl-CoA acyltransferase: fadA, fadI.
  2-Methylprop-2-enoyl-CoA => (S)-3-Hydroxyisobutyryl-CoA. 2-Methylprop-2-enoyl-CoA + H2O <=> (S)-3-Hydroxyisobutyryl-CoA (R04224, EC 4.2.1.17). Catalysed by 3-hydroxyacyl-CoA dehydrogenase / enoyl-CoA hydratase / 3-hydroxybutyryl-CoA epimerase: fadJ; 3-hydroxyacyl-CoA dehydrogenase / enoyl-CoA hydratase / 3-hydroxybutyryl-CoA epimerase / enoyl-CoA isomerase: fadB.
  3-Methylcrotonyl-CoA <=> 3-Hydroxyisovaleryl-CoA. 3-Hydroxyisovaleryl-CoA <=> 3-Methylcrotonyl-CoA + H2O (R04137, EC 4.2.1.17). Catalysed by 3-hydroxyacyl-CoA dehydrogenase / enoyl-CoA hydratase / 3-hydroxybutyryl-CoA epimerase: fadJ; 3-hydroxyacyl-CoA dehydrogenase / enoyl-CoA hydratase / 3-hydroxybutyryl-CoA epimerase / enoyl-CoA isomerase: fadB.
  L-Valine <=> 3-Methyl-2-oxobutanoic acid. L-Valine + 2-Oxoglutarate <=> 3-Methyl-2-oxobutanoic acid + L-Glutamate (R01214, EC 2.6.1.42). Catalysed by branched-chain amino acid aminotransferase: ilvE.
  L-Isoleucine <=> (S)-3-Methyl-2-oxopentanoic acid. L-Isoleucine + 2-Oxoglutarate <=> (S)-3-Methyl-2-oxopentanoic acid + L-Glutamate (R02199, EC 2.6.1.42). Catalysed by branched-chain amino acid aminotransferase: ilvE.
